Pathway: Carbon fixation in photosynthetic organisms - Geminocystis sp. NIES-3709
KEGG pathway gen00710
Organism: Geminocystis sp. NIES-3709 (Prokaryotes > Bacteria > Cyanobacteriota > Geminocystis)
Projected from a reference pathway through KEGG orthologs, so not all of it need apply to this organism.
Class: Metabolism > Energy metabolism

Reductive pentose phosphate cycle (Calvin cycle) (module M00165, complete in this genome)
1) CO2 + D-Ribulose 1,5-bisphosphate => 3-Phospho-D-glycerate. D-Ribulose 1,5-bisphosphate + CO2 + H2O <=> 2 3-Phospho-D-glycerate (R00024, EC 4.1.1.39). Catalysed by ribulose-bisphosphate carboxylase large chain: GM3709_214; ribulose-bisphosphate carboxylase small chain: GM3709_212.
2) 3-Phospho-D-glycerate => 3-Phospho-D-glyceroyl phosphate. ATP + 3-Phospho-D-glycerate <=> ADP + 3-Phospho-D-glyceroyl phosphate (R01512, EC 2.7.2.3). Catalysed by phosphoglycerate kinase: GM3709_2214.
3) 3-Phospho-D-glyceroyl phosphate => D-Glyceraldehyde 3-phosphate. D-Glyceraldehyde 3-phosphate + Orthophosphate + NAD+ <=> 3-Phospho-D-glyceroyl phosphate + NADH + H+ (R01061, EC 1.2.1.12, 1.2.1.59). Catalysed by glyceraldehyde 3-phosphate dehydrogenase (phosphorylating): GM3709_2495; glyceraldehyde-3-phosphate dehydrogenase (NAD(P)+) (phosphorylating): GM3709_2641. Alternatively: D-Glyceraldehyde 3-phosphate + Orthophosphate + NADP+ <=> 3-Phospho-D-glyceroyl phosphate + NADPH + H+ (R01063, EC 1.2.1.59). Catalysed by glyceraldehyde-3-phosphate dehydrogenase (NAD(P)+) (phosphorylating): GM3709_2641.
4) D-Glyceraldehyde 3-phosphate <=> Glycerone phosphate (R01015, EC 5.3.1.1). Catalysed by triosephosphate isomerase (TIM): GM3709_409.
5) D-Glyceraldehyde 3-phosphate + Glycerone phosphate => D-Fructose 1,6-bisphosphate. D-Fructose 1,6-bisphosphate <=> Glycerone phosphate + D-Glyceraldehyde 3-phosphate (R01068, EC 4.1.2.13). Catalysed by fructose-bisphosphate aldolase, class II: GM3709_197.
6) D-Fructose 1,6-bisphosphate => D-Fructose 6-phosphate. D-Fructose 1,6-bisphosphate + H2O <=> D-Fructose 6-phosphate + Orthophosphate (R00762, EC 3.1.3.11). Catalysed by fructose-1,6-bisphosphatase I: GM3709_1607; fructose-1,6-bisphosphatase II / sedoheptulose-1,7-bisphosphatase: GM3709_3557.
7) D-Fructose 6-phosphate + D-Glyceraldehyde 3-phosphate <=> D-Erythrose 4-phosphate + D-Xylulose 5-phosphate (R01067, EC 2.2.1.1). Catalysed by transketolase: GM3709_2904.
8) D-Erythrose 4-phosphate + Glycerone phosphate => Sedoheptulose 1,7-bisphosphate. Sedoheptulose 1,7-bisphosphate <=> Glycerone phosphate + D-Erythrose 4-phosphate (R01829, EC 4.1.2.13). Catalysed by fructose-bisphosphate aldolase, class II: GM3709_197.
9) From the product of step 7: D-Erythrose 4-phosphate + D-Fructose 6-phosphate => Sedoheptulose 7-phosphate + D-Glyceraldehyde 3-phosphate. Sedoheptulose 7-phosphate + D-Glyceraldehyde 3-phosphate <=> D-Erythrose 4-phosphate + D-Fructose 6-phosphate (R08575, EC 2.2.1.2). Catalysed by transaldolase: GM3709_844.
10) From the product of step 8: Sedoheptulose 1,7-bisphosphate => Sedoheptulose 7-phosphate. Sedoheptulose 1,7-bisphosphate + H2O <=> Sedoheptulose 7-phosphate + Orthophosphate (R01845, EC 3.1.3.11, 3.1.3.37). Catalysed by fructose-1,6-bisphosphatase II / sedoheptulose-1,7-bisphosphatase: GM3709_3557.
11) Sedoheptulose 7-phosphate + D-Glyceraldehyde 3-phosphate <=> D-Ribose 5-phosphate + D-Xylulose 5-phosphate (R01641, EC 2.2.1.1). Catalysed by transketolase: GM3709_2904.
12) D-Ribose 5-phosphate <=> D-Ribulose 5-phosphate (R01056, EC 5.3.1.6). Catalysed by ribose 5-phosphate isomerase A: GM3709_1939.
13) From the product of step 11: D-Xylulose 5-phosphate => D-Ribulose 5-phosphate. D-Ribulose 5-phosphate <=> D-Xylulose 5-phosphate (R01529, EC 5.1.3.1). Catalysed by ribulose-phosphate 3-epimerase: GM3709_1223.
14) D-Ribulose 5-phosphate => D-Ribulose 1,5-bisphosphate. ATP + D-Ribulose 5-phosphate <=> ADP + D-Ribulose 1,5-bisphosphate (R01523, EC 2.7.1.19). Catalysed by phosphoribulokinase: GM3709_305.

CAM (Crassulacean acid metabolism), dark (module M00168, complete in this genome)
1) Phosphoenolpyruvate + CO2 => Oxaloacetate. Orthophosphate + Oxaloacetate <=> H2O + Phosphoenolpyruvate + CO2 (R00345, EC 4.1.1.31). Catalysed by phosphoenolpyruvate carboxylase: GM3709_2448.
2) Oxaloacetate => (S)-Malate. (S)-Malate + NAD+ <=> Oxaloacetate + NADH + H+ (R00342, EC 1.1.1.37). Catalysed by malate dehydrogenase: GM3709_1605.

Modules complete in this genome
* CAM (Crassulacean acid metabolism), dark (M00168)
* Reductive pentose phosphate cycle (Calvin cycle) (M00165)
